AGORA2 Escherichia coli DEC7D, a genome-scale metabolic model of Escherichia coli DEC7D: subsystems with one or two reactions

Zeatin biosynthesis
- ATP + Dimethylallyl diphosphate + H+ ⇌ Isopentenyladenosine-5-triphosphate + Diphosphate in the cytosol. 2-Isopentenyl-diphosphate:ATP delta2-isopentenyltransferase, encoded by BC04_RS06750 or WP_000764730.1.
- ADP + Dimethylallyl diphosphate + H+ ⇌ Isopnetenyladenosine-5-diphosphate + Diphosphate in the cytosol. 2-Isopentenyl-diphosphate:ADP delta2-isopentenyltransferase, encoded by WP_000764730.1 or BC04_RS06750.

Toluene degradation
- (Hydroxymethylphenyl)succinyl-CoA + NAD+ ⇌ Benzoylsuccinyl-CoA + H+ + NADH in the cytosol. (3S)-3-Hydroxyacyl-CoA:NAD+ oxidoreductase, encoded by BC04_RS11635 or BC04_RS03135.
- 4-Methylmuconolactone ⇌ 3-Methylmuconolactone in the cytosol. 4-Carboxymethyl-4-methylbut-2-en-1,4-olide methylmutase, encoded by WP_001295318.1.

Carbon fixation pathways in prokaryotes
- 3-hydroxypropanoyl-CoA(4-) ⇌ H2O + acryloyl-CoA(4-) in the cytosol. 3-Hydroxypropionyl-CoA hydro-lyase, encoded by (BC04_RS03135 or BC04_RS11635) or (WP_001069444.1 or BC04_RS14315).

Glycine, serine and threonine metabolism
- 2-Aminobut-2-enoate + H2O ⇌ 2-Oxobutanoate + Ammonium in the cytosol. 2-Aminobut-2-enoate aminohydrolase (spontaneous), encoded by BC04_RS13980.

Atrazine degradation
- Biuret + H2O ⇌ Allophanate + Ammonium in the cytosol. biuret amidohydrolase, encoded by WP_000114984.1 or BC04_RS06255.
- Biuret + H2O + H+ ⇌ CO2 + Ammonium + Urea in the cytosol. Biuret amidohydrolase, encoded by BC04_RS06255 or WP_000114984.1.

Transport, extracellular
- Benzamide [extracellular space] ⇌ Benzamide [periplasm]. Benzamide diffusion extracellular to periplasm, no gene assigned.

C5-branched dibasic acid metabolism
- (3S)-Citryl-CoA ⇌ Acetyl-CoA + H+ + Oxaloacetate in the cytosol. (3S)-citryl-CoA oxaloacetate-lyase (acetyl-CoA-forming), encoded by BC04_RS18125 or WP_000478699.1.

Oxidative phosphorylation
- 2 Ferrocytochrome C + Hydrogen peroxide + 2 H+ → 2 Ferricytochrome c + 2 H2O in the cytosol. Cytochrome c peroxidase (EC 1.11.1.5), encoded by WP_000784821.1.
- H2O + Diphosphate → H+ + 2 phosphate in the cytosol. Inorganic Diphosphatase (EC 3.6.1.1), encoded by (BC04_RS01130 or WP_000055075.1) or WP_000917130.1.

Biosynthesis of siderophore group nonribosomal peptides
- H2O + Isochorismate → 2,3-Dihydro-2,3-dihydroxybenzoate + Pyruvate in the cytosol. isochorismatase (EC 3.3.2.1), encoded by BC04_RS20530 or (WP_001007142.1 or WP_000891621.1).
- 2,3-Dihydro-2,3-dihydroxybenzoate + NAD+ ⇌ 2,3-Dihydroxybenzoate + H+ + NADH in the cytosol. 2,3-dihydro-2,3-dihydroxybenzoate dehydrogenase (EC 1.3.1.28), encoded by BC04_RS20525.

Polyketide sugar unit biosynthesis
- CDP-4-dehydro-3-6-dideoxy-D-glucose + H2O + NAD+ ⇌ CDP-4-dehydro-6-deoxy-D-glucose + H+ + NADH in the cytosol. CDP-4-dehydro-3,6-dideoxy-D-glucose:NAD+ 3-oxydoreductase, encoded by WP_000667031.1 or WP_000643336.1.
- CDP-4-dehydro-3-6-dideoxy-D-glucose + H2O + NADP+ ⇌ CDP-4-dehydro-6-deoxy-D-glucose + H+ + NADPH in the cytosol. CDP-4-dehydro-3,6-dideoxy-D-glucose:NADP+ 3-oxydoreductase, encoded by WP_000643336.1 or WP_000667031.1.

Nicotine degradation
- 2,3-Dimethylmalate ⇌ Propionate + Pyruvate in the cytosol. 2,3-Dimethylmalate pyruvate-lyase, encoded by WP_000639996.1.

Primary amine metabolism
- FAD + H2O + trimethylamine → FADH2 + H+ + Trimethylamine N-oxide in the cytosol. NADH:trimethylamine-N-oxide oxidoreductase, irreversible, encoded by BC04_RS18575 or BC04_RS14210.
- 2 H+ + NADH + Trimethylamine N-oxide → H2O + NAD+ + trimethylamine in the cytosol. NADH:trimethylamine-N-oxide oxidorductase, irreversible, encoded by BC04_RS14210 or BC04_RS18575.

Diterpenoid biosynthesis
- 2-Oxoglutarate + Gibberellin A9 + O2 ⇌ CO2 + Gibberellin A4 + Succinate in the cytosol. (Gibberellin-9),2-oxoglutarate:oxygen oxidoreductase (3beta-hydroxylating), encoded by WP_000004024.1.
- 2-Oxoglutarate + Gibberellin 20 + O2 → CO2 + Gibberellin 1 + Succinate in the cytosol. (Gibberellin-20),2-oxoglutarate:oxygen oxidoreductase (3beta-hydroxylating), encoded by WP_000004024.1.

Heparan sulfate degradation
- H2O + Lactulose → D-Fructose + D-Galactose in the cytosol. B-galactosidase (Lactulose), encoded by 868168.3.580_12.peg.

tRNA Charging
- L-Glutamyl-tRNA(Glu) + H+ + NADPH → L-Glutamate 1-semialdehyde + NADP+ + tRNA (Glu) in the cytosol. glutamyl-tRNA reductase (EC 1.2.1.70), encoded by WP_001324480.1 or BC04_RS17445.
- ATP + L-glutamate + tRNA (Glu) → AMP + L-Glutamyl-tRNA(Glu) + Diphosphate in the cytosol. Glutamyl-tRNA synthetase (EC 6.1.1.17), encoded by BC04_RS11420.

Glycosphingolipid metabolism
- gibberellin A1(1-) + H2O → GA2 + D-Galactose in the cytosol. Beta-Galactosidase (EC 3.2.1.23), encoded by BC04_RS21605.

Arachidonic acid metabolism
- 5(S)-HPETE(1-) + 2 Reduced glutathione → 5(S)-HETE + Oxidized glutathione + H2O in the cytosol. Glutathione Peroxidase (EC 1.11.1.9), encoded by WP_001154183.1 or BC04_RS15000.

Taurine and hypotaurine metabolism
- L-cysteate(1-) + H+ → CO2 + Taurine in the cytosol. 3-Sulfoalanine Carboxy-Lyase (EC 4.1.1.15, 4.1.1.29), encoded by WP_000978682.1 or WP_001295380.1.
- L-arginine + Taurine ⇌ Ornithine + Taurocyamine in the cytosol. L-arginine:taurine amidinotransferase, encoded by BC04_RS11165 or BC04_RS23400 or BC04_RS02595 or BC04_RS19425.

Histone phosphorylation
- Protein serine ⇌ [Protein]-D-serine in the cytosol. [Protein]-L-serine epimerase, encoded by WP_000201827.1 or BC04_RS02485.
- ATP + Protein histidine → ADP + H+ + Protein N-pros-phosphohistidine in the cytosol. ATP:protein-L-histidine N(pi)-phosphotransferase, encoded by WP_000095707.1 or BC04_RS07065 or BC04_RS11850.

Limonene and pinene degradation
- cis-2-Methyl-5-isopropylhexa-2,5-dienal + H2O + NAD+ ⇌ cis-2-Methyl-5-isopropylhexa-2,5-dienoic acid + 2 H+ + NADH in the cytosol. cis-2-Methyl-5-isopropylhexa-2,5-dienal dehydrogenase, encoded by WP_001289162.1 or BC04_RS05525 or WP_000799956.1.
- H2O + NAD+ + trans-2-Methyl-5-isopropylhexa-2,5-dienal ⇌ 2 H+ + NADH + trans-2-Methyl-5-isopropylhexa-2,5-dienoic acid in the cytosol. trans-2-Methyl-5-isopropylhexa-2,5-dienal dehydrogenase, encoded by BC04_RS05525 or WP_000799956.1 or WP_001289162.1.

Naphthalene degradation
- 2-Methylnaphthalene + Fumarate → Naphthyl-2-methyl-succinic acid in the cytosol. Spore photoproduct lyase (EC 4.1.99.-), encoded by WP_001076997.1.
- Naphthyl-2-methyl-succinic acid + Succinyl-CoA ⇌ Naphthyl-2-methyl-succinyl-CoA + Succinate in the cytosol. Acetyl-CoA:acetoacetyl-CoA transferase, alpha subunit (EC 2.8.3.8) (EC 2.8.3.-), encoded by (BC04_RS12195 or BC04_RS15080) and (BC04_RS12190 or BC04_RS15080).

D-Arginine and D-ornithine metabolism
- Ornithine ⇌ D-ornithinium(1+) in the cytosol. Ornithine racemase, encoded by BC04_RS11635 or BC04_RS03135.

Cyanoamino acid metabolism
- (Z)-Phenylacetaldehyde oxime ⇌ Benzyl cyanide + H2O in the cytosol. (Z)-phenylacetaldehyde-oxime hydro-lyase, encoded by WP_000197840.1 or BC04_RS01995 or BC04_RS17550.

CoA catabolism
- H2O + pantetheine → cysteaminium + (R)-Pantothenate in the cytosol. (R)-Pantetheine Amidohydrolase (EC 3.5.1.92), encoded by WP_000368492.1 or BC04_RS14850.
- N-[(R)-pantothenoyl]-L-cysteinate + ATP ⇌ N-((R)-4-Phosphopantothenoyl)-L-cysteine + ADP + H+ in the cytosol. ATP:Pantothenate 4-Phosphotransferase (EC 2.7.1.33), encoded by BC04_RS02445.

Lipoate metabolism
- ATP + Lipoate ⇌ lipoyl-AMP(1-) + Diphosphate in the cytosol. RE1944 (EC 2.3.1.65), encoded by BC04_RS23515 or BC04_RS23520.

Carbon fixation in photosynthetic organisms
- H2O + Sedoheptulose 1,7-bisphosphate → phosphate + Sedoheptulose 7-phosphate in the cytosol. Sedoheptulose 1,7-bisphosphate 1-phosphohydrolase, encoded by BC04_RS13130.

Isoquinoline alkaloid biosynthesis
- S-Adenosyl-L-methionine + Phospholipid olefinic fatty acid ⇌ S-Adenosyl-L-homocysteine + H+ + Phospholipid methylene fatty acid in the cytosol. S-Adenosyl-L-methionine:unsaturated-phospholipid methyltransferase, encoded by BC04_RS03190.

Selenoamino acid metabolism
- H2O + Se-Adenosylselenohomocysteine → Adenosine + Selenohomocysteine in the cytosol. Se-Adenosylselenohomocysteine Hydrolase (EC 3.3.1.1), encoded by WP_001007142.1 or WP_000891621.1.
- ATP + H2O + Selenide → AMP + phosphate + Selenophosphate in the cytosol. Selenophosphate Synthase (EC 2.7.9.3), encoded by BC04_RS14750 or (WP_001297658.1 or WP_000371934.1).